Cysteine and methionine metabolism in Roseomonas mucosa
Subsystem of 207340.11 (emmamglass/ProbioticsAndWomensHealth), a genome-scale metabolic model of Roseomonas mucosa. It holds 33 reactions and 53 genes.
The model file names no subsystems; reactions are grouped by the subsystem or pathway that their identifiers have in BiGG, VMH, KEGG or MetaCyc, so a group may be only a fragment of its pathway.
Identifiers like rmuc:FOB66_20560 are KEGG genes, often of other species, which seem to stand in for this genome's matching genes.

1. Homoserine O-Succinyltransferase (rxn33981_c), EC 2.3.1.46
   Succinyl-CoA + L-Homoserine => O-Succinyl-L-homoserine + CoA  (cytosol)
   Genes: rmuc:FOB66_20560 or rmuc:FOB66_03905 or pbas:SMSP2_01647 or ros:CTJ15_22845

2. Acetyl-CoA:L-homoserine O-acetyltransferase (rxn01303_c), EC 2.3.1.31
   Acetyl-CoA + L-Homoserine => O-Acetyl-L-homoserine + CoA  (cytosol)
   Genes: rmuc:FOB66_20560 or rmuc:FOB66_03905 or pbas:SMSP2_01647 or ros:CTJ15_22845

3. O-Acetyl-L-Homoserine:Hydrogen Sulfide S-(3-Amino-3-Carboxypropyl)Transferase (rxn35281_c), EC 2.5.1.49, 4.2.99.10
   H2S + O-Acetyl-L-homoserine => Acetate + Homocysteine  (cytosol)
   Genes: ros:CTJ15_01515 or rpm:RSPPHO_02409

4. 5-Methyltetrahydrofolate:L-homocysteine S-methyltransferase (rxn35345_c), EC 2.1.1.13
   Homocysteine + 5-Methyltetrahydrofolate <=> L-Methionine + Tetrahydrofolate  (cytosol)
   Genes: rmuc:FOB66_06050 or daa:AKL17_2636

5. Methionine Adenosyltransferase (rxn28979_c), EC 2.5.1.6
   H2O + ATP + L-Methionine => Phosphate + PPi + S-Adenosyl-L-methionine + H+  (cytosol)
   Genes: ros:CTJ15_16865

6. DNA (cytosine-5-)-methyltransferase (rxn35283_c), EC 2.1.1.37
   DNA cytosine + S-Adenosyl-L-methionine <=> DNA 5-methylcytosine + S-Adenosyl-homocysteine + H+  (cytosol)
   Genes: rmuc:FOB66_18090 or alf:CFBP5473_13645 or gle:CJD39_08640 or ank:AnaeK_3948 or rmuc:FOB66_09795 or dsw:QR90_05065 or amij:EQM06_00700

7. ADENOSYLHOMOCYSTEINASE-RXN (rxn33400_c), EC 3.3.1.1
   H2O + S-Adenosyl-homocysteine <=> Adenosine + Homocysteine  (cytosol)
   Genes: ros:CTJ15_20235

8. 5-Methyltetrahydropteroyltriglutamate---Homocysteine S-Methyltransferase (rxn35284_c), EC 2.1.1.14
   Homocysteine + 5-Methyltetrahydropteroyltri-L-glutamate => L-Methionine + Tetrahydropteroyltri-L-glutamate  (cytosol)
   Genes: xtn:FD63_18620 or ros:CTJ15_07520

9. L-Methionine methanethiol-lyase (deaminating) (rxn30731_c), EC 4.4.1.11
   H2O + L-Methionine => MTTL + NH3 + 2-Oxobutyrate  (cytosol)
   Genes: rmuc:FOB66_19570

10. Adenosylmethionine Decarboxylase (rxn32132_c), EC 4.1.1.50
   S-Adenosyl-L-methionine + H+ => CO2 + S-Adenosylmethioninamine  (cytosol)
   Genes: ros:CTJ15_23455

11. Putrescine Aminopropyltransferase (rxn28988_c), EC 2.5.1.16
   S-Adenosylmethioninamine + Putrescine <=> 5-Methylthioadenosine + Spermidine + H+  (cytosol)
   Genes: rmuc:FOB66_14565

12. S-Adenosylmethioninamine:Spermidine 3-Aminopropyltransferase (rxn34576_c), EC 2.5.1.16, 2.5.1.22
   Spermine + H+ + 5-Methylthioadenosine <=> Spermidine + S-Adenosylmethioninamine  (cytosol)
   Genes: rmuc:FOB66_14565

13. 3-Mercaptolactate:NAD+ oxidoreductase (rxn02228_c), EC 1.1.1.27
   3-Mercaptolactate + NAD <=> Mercaptopyruvate + NADH + H+  (cytosol)
   Genes: bpar:BN117_4125 or ros:CTJ15_14300

14. CGT (rxn34671_c), EC 2.6.1.1, 2.6.1.3
   L-Glutamate + Mercaptopyruvate <=> 2-Oxoglutarate + L-Cysteine  (cytosol)
   Genes: apre:CNX65_32605 or hadh:FRZ61_48780 or rmuc:FOB66_13030 or mlv:CVS47_02478 or pmut:DPM13_18890 or rmuc:FOB66_13035

15. L-Cysteate:2-oxoglutarate aminotransferase (rxn33740_c), EC 2.6.1.1
   L-Cysteate + 2-Oxoglutarate <=> 3-Sulfopyruvate + L-Glutamate  (cytosol)
   Genes: apre:CNX65_32605 or hadh:FRZ61_48780 or rmuc:FOB66_13030 or mlv:CVS47_02478 or pmut:DPM13_18890 or rmuc:FOB66_13035

16. 3-Sulfino-L-Alanine:2-Oxoglutarate Aminotransferase (rxn33295_c), EC 2.6.1.1
   3-Sulfinoalanine + 2-Oxoglutarate <=> 3-Sulfinopyruvate + L-Glutamate  (cytosol)
   Genes: apre:CNX65_32605 or hadh:FRZ61_48780 or rmuc:FOB66_13030 or mlv:CVS47_02478 or pmut:DPM13_18890 or rmuc:FOB66_13035

17. (R)-2-hydroxyacid:NAD+ oxidoreductase (rxn04934_c), EC 1.1.1.272, 1.1.1.337
   NAD + (2R)-3-Sulfolactate <=> NADH + H+ + 3-Sulfopyruvate  (cytosol)
   Genes: rmuc:FOB66_04470

18. (R)-2-hydroxyacid:NADP+ oxidoreductase (rxn04935_c), EC 1.1.1.272, 1.1.1.338
   NADP + (2R)-3-Sulfolactate <=> NADPH + H+ + 3-Sulfopyruvate  (cytosol)
   Genes: ros:CTJ15_21625

19. (R)-2-Hydroxyacid:NAD+ oxidoreductase (rxn03963_c), EC 1.1.1.272, 1.1.1.310
   (S)-3-Sulfolactate + NAD <=> NADH + H+ + 3-Sulfopyruvate  (cytosol)
   Genes: cgd:CR3_0183

20. L-Cysteine Hydrogen-Sulfide-Lyase (Deaminating; Pyruvate-Forming) (rxn33352_c), EC 4.1.99.1, 4.4.1.1, 4.4.1.28
   H2O + L-Cysteine => NH3 + Pyruvate + H+ + H2S  (cytosol)
   Genes: rmuc:FOB66_12435

21. L-Cystine L-Cysteine-Lyase (Deaminating) (rxn01735_c), EC 4.4.1.1, 4.4.1.8
   L-Cystine + H2O <=> Thiocysteine + NH3 + Pyruvate  (cytosol)
   Genes: rmuc:FOB66_12435

22. 3-Mercaptopyruvate:cyanide sulfurtransferase (rxn02229_c), EC 2.8.1.2
   Sulfite + Mercaptopyruvate <=> Pyruvate + H2S2O3  (cytosol)
   Genes: rmuc:FOB66_12430 or agc:BSY240_900

23. Cysteine Synthase (rxn32343_c), EC 2.5.1.47, 2.5.1.65
   H2S + O-Acetyl-L-serine => Acetate + L-Cysteine  (cytosol)
   Genes: rmuc:FOB66_05705 or thap:FNC98_15825 or pfla:Pflav_073950 or ros:CTJ15_20125 or rmuc:FOB66_07915

24. Serine Acetyltransferase (rxn27109_c), EC 2.3.1.30
   Acetyl-CoA + L-Serine <=> O-Acetyl-L-serine + CoA  (cytosol)
   Genes: bsym:CIT39_05030 or vei:Veis_4712 or ros:CTJ15_12135

25. 2-hydroxy-3-keto-5-methylthiopentenyl-1-phosphate phophatase (rxn32987_c), EC 3.1.3.77, 3.1.3.87
   2-Hydroxy-3-keto-5-methylthiopentenyl-1-phosphate + H2O => 1,2-dihydroxy-3-keto-5-methylthiopentene + Phosphate  (cytosol)
   Genes: rmuc:FOB66_02120

26. 1,2-Dihydroxy-5-(Methylthio)Pent-1-En-3-One:Oxygen Oxidoreductase (rxn32462_c), EC 1.13.11.54
   O2 + 1,2-dihydroxy-3-keto-5-methylthiopentene => 4-methylthio 2-oxobutyrate + Formate + 2 H+  (cytosol)
   Genes: rmuc:FOB66_13465

27. Beta-cystathionase (rxn30634_c), EC 4.4.1.8
   (2R)-2-azaniumyl-4-{[(2R)-2-azaniumyl-2-carboxylatoethyl]sulfanyl}butanoate + H2O => NH3 + Pyruvate + Homocysteine  (cytosol)
   Genes: rmuc:FOB66_12435

28. L-Serine hydro-lyase (deaminating) (rxn00426_c), EC 4.3.1.17
   L-Serine <=> Dehydroalanine + H2O  (cytosol)
   Genes: ros:CTJ15_17060

29. S-Methyl-5'-Thioadenosine:Phosphate S-Methyl-5-Thio-Alpha-D-Ribosyl-Transferase (rxn01022_c), EC 2.4.2.28
   methylthioribose-1-phosphate + Adenine => Phosphate + 5-Methylthioadenosine  (cytosol)
   Genes: thef:E1B22_09150 or rmuc:FOB66_16075

30. 3-Sulfino-L-alanine 4-carboxy-lyase (rxn00624_c), EC 4.1.1.12
   3-Sulfinoalanine + H+ <=> Sulfur dioxide + L-Alanine  (cytosol)
   Genes: rmuc:FOB66_04270

31. 5-Methylthio-5-deoxy-D-ribose-1-phosphate ketol-isomerase (rxn03057_c), EC 5.3.1.23
   methylthioribose-1-phosphate <=> methylthioribulose-1-phosphate  (cytosol)
   Genes: rmuc:FOB66_14745

32. S-Methyl-5-thio-D-ribulose-1-phosphate hydro-lyase (rxn05104_c), EC 4.2.1.109
   methylthioribulose-1-phosphate => 2,3-diketo5-methylthio-1-phosphopentane + H2O  (cytosol)
   Genes: rmuc:FOB66_13460

33. 5-(Methylthio)-2,3-Dioxopentyl-Phosphate Phosphohydrolase (Isomerizing) (rxn05107_c), EC 3.1.3.77
   2,3-diketo5-methylthio-1-phosphopentane + H2O => Phosphate + 1,2-dihydroxy-3-keto-5-methylthiopentene  (cytosol)
   Genes: rmuc:FOB66_13470